Pathway: Biosynthesis of nucleotide sugars - Streptomyces vietnamensis
KEGG pathway svt01250
Organism: Streptomyces vietnamensis (Prokaryotes > Bacteria > Actinomycetota > Streptomyces)
Genes are placed on KEGG's reference pathway by orthology. The organism may not use every step.
Class: Pathway map

[UDP-MurNAc biosynthesis, Fru-6P => UDP-MurNAc (module M00995, complete in this genome)]
1. D-Fructose 6-phosphate => D-Glucosamine 6-phosphate. L-Glutamine + D-Fructose 6-phosphate <=> L-Glutamate + D-Glucosamine 6-phosphate (R00768, EC 2.6.1.16). Catalysed by glutamine---fructose-6-phosphate transaminase (isomerizing): SVTN_13795, SVTN_23015.
2. D-Glucosamine 6-phosphate => alpha-D-Glucosamine 1-phosphate. alpha-D-Glucosamine 1-phosphate <=> D-Glucosamine 6-phosphate (R02060, EC 5.4.2.10). Catalysed by phosphoglucosamine mutase: SVTN_23000.
3. alpha-D-Glucosamine 1-phosphate => N-Acetyl-alpha-D-glucosamine 1-phosphate. Acetyl-CoA + alpha-D-Glucosamine 1-phosphate <=> CoA + N-Acetyl-alpha-D-glucosamine 1-phosphate (R05332, EC 2.3.1.157). Catalysed by bifunctional UDP-N-acetylglucosamine pyrophosphorylase / glucosamine-1-phosphate N-acetyltransferase: glmU (SVTN_15440).
4. N-Acetyl-alpha-D-glucosamine 1-phosphate => UDP-N-acetyl-alpha-D-glucosamine. UTP + N-Acetyl-alpha-D-glucosamine 1-phosphate <=> Diphosphate + UDP-N-acetyl-alpha-D-glucosamine (R00416, EC 2.7.7.23). Catalysed by bifunctional UDP-N-acetylglucosamine pyrophosphorylase / glucosamine-1-phosphate N-acetyltransferase: glmU.
5. UDP-N-acetyl-alpha-D-glucosamine => UDP-N-acetyl-3-(1-carboxyvinyl)-D-glucosamine. Phosphoenolpyruvate + UDP-N-acetyl-alpha-D-glucosamine <=> UDP-N-acetyl-3-(1-carboxyvinyl)-D-glucosamine + Orthophosphate (R00660, EC 2.5.1.7). Catalysed by UDP-N-acetylglucosamine 1-carboxyvinyltransferase: SVTN_14490, SVTN_28515, SVTN_29080.
6. UDP-N-acetyl-3-(1-carboxyvinyl)-D-glucosamine => UDP-N-acetylmuramate. UDP-N-acetylmuramate + NAD+ <=> UDP-N-acetyl-3-(1-carboxyvinyl)-D-glucosamine + NADH + H+ (R03191, EC 1.3.1.98). Catalysed by UDP-N-acetylmuramate dehydrogenase: SVTN_22590. Alternatively: UDP-N-acetylmuramate + NADP+ <=> UDP-N-acetyl-3-(1-carboxyvinyl)-D-glucosamine + NADPH + H+ (R03192, EC 1.3.1.98). Catalysed by UDP-N-acetylmuramate dehydrogenase: SVTN_22590.

[dTDP-L-Rha biosynthesis, Glc-1P => dTDP-L-Rha (module M00793, complete in this genome)]
1. D-Glucose 1-phosphate => dTDP-glucose. dTTP + D-Glucose 1-phosphate <=> Diphosphate + dTDP-glucose (R02328, EC 2.7.7.24). Catalysed by glucose-1-phosphate thymidylyltransferase: SVTN_18860.
2. dTDP-glucose => dTDP-4-oxo-6-deoxy-D-glucose. dTDP-glucose <=> dTDP-4-oxo-6-deoxy-D-glucose + H2O (R06513, EC 4.2.1.46). Catalysed by dTDP-glucose 4,6-dehydratase: SVTN_18855.
3. dTDP-4-oxo-6-deoxy-D-glucose <=> dTDP-4-dehydro-beta-L-rhamnose (R06514, EC 5.1.3.13). Catalysed by dTDP-4-dehydrorhamnose 3,5-epimerase: SVTN_36010.
4. dTDP-4-dehydro-beta-L-rhamnose => dTDP-L-rhamnose. dTDP-L-rhamnose + NADP+ <=> dTDP-4-dehydro-beta-L-rhamnose + NADPH + H+ (R02777, EC 1.1.1.133). Catalysed by dTDP-4-dehydrorhamnose reductase: SVTN_22060.

[GDP-Man biosynthesis, Fru-6P => GDP-Man (module M01000, complete in this genome)]
1. D-Fructose 6-phosphate <=> D-Mannose 6-phosphate. D-Mannose 6-phosphate <=> D-Fructose 6-phosphate (R00772, EC 5.3.1.8). Catalysed by mannose-6-phosphate isomerase: SVTN_14760.
2. D-Mannose 6-phosphate <=> D-Mannose 1-phosphate (R01818, EC 5.4.2.8). Catalysed by phosphomannomutase: manB (SVTN_14775), SVTN_23825; mannose-1-phosphate guanylyltransferase / phosphomannomutase: SVTN_06270.
3. D-Mannose 1-phosphate => GDP-mannose. GTP + D-Mannose 1-phosphate <=> Diphosphate + GDP-mannose (R00885, EC 2.7.7.13). Catalysed by mannose-1-phosphate guanylyltransferase: SVTN_14825; mannose-1-phosphate guanylyltransferase / phosphomannomutase: SVTN_06270.

[UDP-Gal biosynthesis, Gal => UDP-Gal (module M00554, complete in this genome)]
1. alpha-D-Galactose => alpha-D-Galactose 1-phosphate. ATP + alpha-D-Galactose <=> ADP + alpha-D-Galactose 1-phosphate (R01092, EC 2.7.1.6). Catalysed by galactokinase: SVTN_15520.
2. alpha-D-Galactose 1-phosphate => UDP-alpha-D-galactose. UDP-glucose + alpha-D-Galactose 1-phosphate <=> D-Glucose 1-phosphate + UDP-alpha-D-galactose (R00955, EC 2.7.7.12). Catalysed by UDPglucose--hexose-1-phosphate uridylyltransferase: SVTN_15530.

[UDP-Galf biosynthesis, UDP-Glc => UDP-Galf (module M01004, complete in this genome)]
1. UDP-glucose <=> UDP-alpha-D-galactose (R00291, EC 5.1.3.2). Catalysed by UDP-glucose 4-epimerase: SVTN_01285, SVTN_12835, SVTN_15525, SVTN_16590.
2. UDP-alpha-D-galactose <=> UDP-alpha-D-galactofuranose (R00505, EC 5.4.99.9). Catalysed by UDP-galactopyranose mutase: SVTN_39610.

[UDP-Glc biosynthesis, Glc => UDP-Glc (module M00549, partly present)]
1. alpha-D-Glucose => alpha-D-Glucose 6-phosphate. ATP + alpha-D-Glucose <=> ADP + alpha-D-Glucose 6-phosphate (R01786, EC 2.7.1.2). Catalysed by glucokinase: SVTN_04935, SVTN_10335, SVTN_20910, SVTN_30500. Alternatively: Polyphosphate + alpha-D-Glucose <=> Polyphosphate + alpha-D-Glucose 6-phosphate (R02189, EC 2.7.1.63). Catalysed by polyphosphate glucokinase: SVTN_24565.
2. alpha-D-Glucose 6-phosphate => D-Glucose 1-phosphate. Reaction R00959. No gene is listed for this step.
3. D-Glucose 1-phosphate => UDP-glucose. UTP + D-Glucose 1-phosphate <=> Diphosphate + UDP-glucose (R00289, EC 2.7.7.9). Catalysed by UTP--glucose-1-phosphate uridylyltransferase: SVTN_15895.

[dTDP-D-forosamine biosynthesis (module M00802, partly present)]
1. dTDP-4-oxo-6-deoxy-D-glucose => dTDP-3,4-dioxo-2,6-dideoxy-D-glucose. dTDP-4-oxo-6-deoxy-D-glucose <=> dTDP-3,4-dioxo-2,6-dideoxy-D-glucose + H2O (R05518, EC 4.2.1.159). Catalysed by dTDP-4-dehydro-6-deoxy-alpha-D-glucopyranose 2,3-dehydratase: SVTN_18805.
2. dTDP-3,4-dioxo-2,6-dideoxy-D-glucose => dTDP-4-oxo-2,6-dideoxy-D-glucose. dTDP-3,4-dioxo-2,6-dideoxy-D-glucose + NADPH + H+ <=> dTDP-4-oxo-2,6-dideoxy-D-glucose + NADP+ (R05526, EC 1.1.1.384). Catalysed by dTDP-3,4-didehydro-2,6-dideoxy-alpha-D-glucose 3-reductase: SVTN_18810.
3. dTDP-4-oxo-2,6-dideoxy-D-glucose => dTDP-4-oxo-2,3,6-trideoxy-D-glucose. dTDP-4-oxo-2,6-dideoxy-D-glucose + Reduced ferredoxin + H+ <=> dTDP-4-oxo-2,3,6-trideoxy-D-glucose + H2O + Oxidized ferredoxin (R08930, EC 4.2.1.164). Catalysed by dTDP-4-dehydro-2,6-dideoxy-D-glucose 3-dehydratase: SVTN_18825.
4. dTDP-4-oxo-2,3,6-trideoxy-D-glucose => dTDP-4-amino-2,3,4,6-tetradeoxy-D-glucose. Reaction R08931. No gene is listed for this step.
5. dTDP-4-amino-2,3,4,6-tetradeoxy-D-glucose => dTDP-D-forosamine. Reaction R08932. No gene is listed for this step.

[Further reactions]
  N-Acetyl-D-mannosamine 6-phosphate => N-Acetylneuraminate 9-phosphate. N-Acetylneuraminate 9-phosphate + Orthophosphate <=> N-Acetyl-D-mannosamine 6-phosphate + Phosphoenolpyruvate + H2O (R04435, EC 2.5.1.56). Catalysed by N-acetylneuraminate synthase: SVTN_23655.
  dTDP-3-methyl-4-oxo-2,6-dideoxy-D-glucose <=> dTDP-3-methyl-4-oxo-2,6-dideoxy-L-allose (R08934, EC 5.1.3.-). Catalysed by NDP-hexose 5-epimerase: SVTN_18815.
  D-Glucose 1-phosphate => CDP-glucose. CTP + D-Glucose 1-phosphate <=> Diphosphate + CDP-glucose (R00956, EC 2.7.7.33). Catalysed by glucose-1-phosphate cytidylyltransferase: SVTN_36045.
  UDP-N-acetyl-alpha-D-glucosamine => UDP-N-acetyl-2-amino-2-deoxy-D-glucuronate. UDP-N-acetyl-alpha-D-glucosamine + 2 NAD+ + H2O <=> UDP-N-acetyl-2-amino-2-deoxy-D-glucuronate + 2 NADH + 2 H+ (R00421, EC 1.1.1.136). Catalysed by UDP-N-acetyl-D-glucosamine dehydrogenase: SVTN_23215.
  N-Acetyl-D-mannosamine => N-Acetylneuraminate. N-Acetylneuraminate + Orthophosphate <=> N-Acetyl-D-mannosamine + Phosphoenolpyruvate + H2O (R01804, EC 2.5.1.56). Catalysed by N-acetylneuraminate synthase: SVTN_23655.
  UDP-glucose => UDP-glucuronate. UDP-glucose + H2O + 2 NAD+ <=> UDP-glucuronate + 2 NADH + 2 H+ (R00286, EC 1.1.1.22). Catalysed by UDPglucose 6-dehydrogenase: SVTN_14885.
  GDP-mannose => GDP-D-mannuronate. GDP-mannose + H2O + 2 NAD+ <=> GDP-D-mannuronate + 2 NADH + 2 H+ (R00880, EC 1.1.1.132). Catalysed by GDP-mannose 6-dehydrogenase: SVTN_36100.
  dTDP-6-deoxy-beta-L-talose <=> dTDP-L-rhamnose (R10279, EC 5.1.3.25). Catalysed by dTDP-L-rhamnose 4-epimerase: SVTN_36470.
  alpha-D-Glucose 6-phosphate <=> D-Fructose 6-phosphate (R13199, EC 5.3.1.9). Catalysed by glucose-6-phosphate isomerase: SVTN_09320.
  UDP-L-arabinose <=> UDP-L-arabinofuranose (R09009, EC 5.4.99.9). Catalysed by UDP-galactopyranose mutase: SVTN_39610.
  D-Fructose => D-Fructose 6-phosphate. ATP + D-Fructose <=> ADP + D-Fructose 6-phosphate (R00760, EC 2.7.1.4). Catalysed by fructokinase: SVTN_02805.

[Modules complete in this genome]
  UDP-Gal biosynthesis, Gal => UDP-Gal (M00554)
  dTDP-L-Rha biosynthesis, Glc-1P => dTDP-L-Rha (M00793)
  UDP-GlcNAc biosynthesis, prokaryotes, Fru-6P => UDP-GlcNAc (M00909)
  UDP-MurNAc biosynthesis, Fru-6P => UDP-MurNAc (M00995)
  UDP-Galf biosynthesis, UDP-Glc => UDP-Galf (M01004)
  GDP-Man biosynthesis, Fru-6P => GDP-Man (M01000)
